BL7 (wtscott31/megasphaera-mjr8396c-gem): PYR-TO-BUT-NADPH
Organism: an organism or community that the file does not name
3 reactions and 1 gene.

- H+ + NADPH + Acetoacetyl-CoA -> NADP + (S)-3-Hydroxybutyryl-CoA in the cytosol. (S)-3-Hydroxybutanoyl-CoA:NADP+ oxidoreductase (EC 1.1.1.157), encoded by APHX01000071_1_32.
- 2 H+ + NADPH + Acetoacetyl-CoA -> NADP + 3-Hydroxybutanoyl-CoA in the cytosol. (S)-3-Hydroxybutanoyl-CoA:NADP+ oxidoreductase (EC 1.1.1.157), encoded by APHX01000071_1_32.
- H+ + NADH + 3-Oxoadipyl-CoA -> NAD + (3S)-3-Hydroxyadipyl-CoA in the cytosol. (S)-3-hydroxyacyl-CoA:NAD+ oxidoreductase (EC 1.1.1.35), encoded by APHX01000071_1_32.